Purine metabolism in an organism or community that the file does not name
Subsystem of SRR9206405.asm1 (Gibbons-Lab/2021_microbiome_course_data), a genome-scale metabolic model of an organism or community that the file does not name. It holds 12 reactions and 7 genes.
The model file names no subsystems; reactions are grouped by the subsystem or pathway that their identifiers have in BiGG, VMH, KEGG or MetaCyc, so a group may be only a fragment of its pathway.

reaction | equation | compartment | EC | gene rule | PMID
DGTP:pyruvate 2-O-phosphotransferase, cytosol | DGDP + H+ + Phosphoenolpyruvate -> DGTP + Pyruvate | cytosol | 2.7.1.40 | k141_54_281 | -
Allantoin transport in via proton symport | Allantoin [extracellular space] + H+ [extracellular space] -> Allantoin [cytosol] + H+ [cytosol] | several | - | - | -
ANTDR | ATP + Reduced FMN -> DATP + FMN C17H19N4O9P + H2O | cytosol | - | k141_14_124 | -
AP3S | ADP + ATP + 4 H+ -> P1,P3-Bis(5-adenosyl) triphosphate + Diphosphate | cytosol | - | k141_14_34 | -
TPHAP | H2O + P1,P3-Bis(5-adenosyl) triphosphate -> ADP + AMP + 5 H+ | cytosol | - | - | -
ATAH_1 | Allantoate + H2O <-> (-)-Ureidoglycolate + Urea | cytosol | - | - | -
Deoxyguanosine kinase | ATP + Deoxyguanosine -> ADP + DGMP + H+ | cytosol | 2.7.1.113, 2.7.1.145, 2.7.1.74 | k141_14_109 | -
GDPDPKE | ATP + GTP + 6 H+ -> AMP + PppGpp | cytosol | - | k141_45_105 | -
PPGPPDPE | H2O + PppGpp -> GTP + 7 H+ + Diphosphate | cytosol | - | k141_45_105 | -
Nucleoside diphosphate kinase  ATPIDP | ATP + IDP <-> ADP + ITP | cytosol | 2.7.4.6 | k141_20_232 or k141_65_9 | -
RNTR2_2 | Reduced FMN + GTP -> DGTP + FMN C17H19N4O9P + H2O | cytosol | - | k141_14_124 | -
DATP:pyruvate O2-phosphotransferase Purine metabolism EC:2.7.1.40 | DADP + H+ + Phosphoenolpyruvate -> DATP + Pyruvate | cytosol | 2.7.1.40 | k141_54_281 | -

Genes: k141_54_281, k141_14_124, k141_14_34, k141_14_109, k141_45_105, k141_20_232, k141_65_9